Glyoxylate Metabolism in an organism or community that the file does not name
Subsystem of SRR9274667.asm1 (Gibbons-Lab/2021_microbiome_course_data), a genome-scale metabolic model of an organism or community that the file does not name. It holds 4 reactions and 2 genes.
The model file names no subsystems; reactions are grouped by the subsystem or pathway that their identifiers have in BiGG, VMH, KEGG or MetaCyc, so a group may be only a fragment of its pathway.

1. Dehydroglycine Hydratase
   Dehydroglycine + H2O + H+ → Glyoxylate + Ammonium  (cytosol)
   Genes: none (spontaneous)

2. Glycolate dehydrogenase (NAD), EC 1.1.1.26, 1.1.1.29, 1.1.1.79
   Glyoxylate + H+ + NADH → Glycolate + NAD+  (cytosol)
   Genes: k141_560_73

3. Glycolate dehydrogenase (NADP), EC 1.1.1.79
   Glyoxylate + H+ + NADPH → Glycolate + NADP+  (cytosol)
   Genes: k141_560_73

4. Glycerate kinase, EC 2.7.1.31
   ATP + (R)-Glycerate → 3-Phospho-D-glycerate + ADP + H+  (cytosol)
   Genes: k141_518_14